Riboflavin metabolism in [Ruminococcus] lactaris ATCC 29176
Subsystem of . (ModelSEED/MicrobiomeNotebooks), a genome-scale metabolic model of [Ruminococcus] lactaris ATCC 29176. It holds 6 reactions and 1 gene.
The model file names no subsystems; reactions are grouped by the subsystem or pathway that their identifiers have in BiGG, VMH, KEGG or MetaCyc, so a group may be only a fragment of its pathway.

1. ATP:riboflavin 5'-phosphotransferase (rxn00392_c0), EC 2.7.1.26
   ATP + Riboflavin ⇌ ADP + FMN + H+  (cytosol)
   Genes: DOLMEB_06925

2. ATP:FMN adenylyltransferase (rxn00122_c0), EC 2.7.7.2
   ATP + FMN → PPi + FAD  (cytosol)
   Genes: DOLMEB_06925

3. GTP 7,8-8,9-dihydrolase (diphosphate-forming) (rxn00300_c0), EC 3.5.4.25
   3 H2O + GTP → 2,5-Diamino-6-(5'-phosphoribosylamino)-4-pyrimidineone + PPi + Formate + 3 H+  (cytosol)

4. 2,5-Diamino-6-hydroxy-4-(5-phosphoribosylamino)-pyrimidine 2-aminohydrolase (rxn02475_c0), EC 3.5.4.26
   H2O + H+ + 2,5-Diamino-6-(5'-phosphoribosylamino)-4-pyrimidineone → 5-Amino-6--5-phosphoribosylaminouracil + NH3  (cytosol)

5. 5-amino-6-(5-phosphoribitylamino)uracil:NADP+ 1'-oxidoreductase (rxn02474_c0), EC 1.1.1.193
   NADPH + H+ + 5-Amino-6--5-phosphoribosylaminouracil → NADP + 5-Amino-6--5-phosphoribitylaminouracil  (cytosol)

6. pyrimidine phosphatase (rxn05039_c0), EC 3.1.3.-, 3.1.3.104
   5-Amino-6--5-phosphoribitylaminouracil + H2O → 4--1-D-Ribitylamino-5-aminouracil + Phosphate  (cytosol)